One subsystem of Gut microbiome atlas model msp_0555, a genome-scale metabolic model of [Subdoligranulum] sp. CAG:314 & CIM:MAG 76 (metagenomic species pangenome msp_0555): 13 reactions.
The model file names no subsystems; reactions are grouped by the subsystem or pathway that their identifiers have in BiGG, VMH, KEGG or MetaCyc, so a group may be only a fragment of its pathway.

reaction | equation | compartment | EC | gene rule | PMID
N6-(L-1,3-Dicarboxypropyl)-L-lysine:NAD+ oxidoreductase | NADH + 2-Oxoglutarate + L-Lysine + H+ → H2O + NAD + Saccharopine | cytosol | 1.5.1.7 | - | -
N6-Acetyl-LL-2,6-diaminoheptanedioate amidohydrolase | H2O + N-acetyl-LL-2,6-diaminopimelate → Acetate + LL-2,6-Diaminopimelate | cytosol | 3.5.1.47 | - | -
N-Succinyl-LL-2,6-diaminoheptanedioate amidohydrolase | H2O + N-Succinyl-L-2,6-diaminopimelate ⇌ Succinate + LL-2,6-Diaminopimelate | cytosol | 3.5.1.18 | - | -
LL-2,6-Diaminoheptanedioate 2-epimerase | LL-2,6-Diaminopimelate ⇌ meso-2,6-Diaminopimelate | cytosol | 5.1.1.7 | - | -
UDP-N-acetylmuramoyl-L-alanyl-D-glutamate:meso-2,6- | ATP + meso-2,6-Diaminopimelate + UDP-N-acetylmuramoyl-L-alanyl-D-glutamate → ADP + Phosphate + H+ + UDP-N-acetylmuramoyl-L-alanyl-D-gamma-glutamyl-meso-2-6-diaminopimelate | cytosol | 6.3.2.13 | - | -
UDP-N-acetylmuramoyl-L-alanyl-D-glutamyl-meso-2,6- | ATP + Ala-Ala + UDP-N-acetylmuramoyl-L-alanyl-D-gamma-glutamyl-meso-2-6-diaminopimelate → ADP + Phosphate + H+ + UDP-N-acetylmuramoyl-L-alanyl-D-glutamyl-6-carboxy-L-lysyl-D-alanyl- D-alanine | cytosol | 6.3.2.10, 6.3.2.15 | - | -
LL-2,6-diaminoheptanedioate:2-oxoglutarate aminotransferase | 2-Oxoglutarate + LL-2,6-Diaminopimelate → H2O + L-Glutamate + H+ + tetrahydrodipicolinate | cytosol | 2.6.1.83 | - | -
Acetyl-L,L-diaminopimelate aminotransferase | 2-Oxoglutarate + N-acetyl-LL-2,6-diaminopimelate ⇌ L-Glutamate + L-2-Acetamido-6-oxopimelate | cytosol | 2.6.1.- | - | -
N-Succinyl-L-2,6-diaminoheptanedioate:2-ocoglytarate | 2-Oxoglutarate + N-Succinyl-L-2,6-diaminopimelate ⇌ L-Glutamate + N-Succinyl-L-2-amino-6-oxopimelate | cytosol | 2.6.1.17 | - | -
Succinyl-CoA:2,3,4,5-tetrahydropyridine-2,6-dicarboxylate | CoA + N-Succinyl-L-2-amino-6-oxopimelate → H2O + Succinyl-CoA + tetrahydrodipicolinate | cytosol | 2.3.1.117 | - | -
2,3,4,5-Tetrahydrodipicolinate:NAD+ oxidoreductase | NAD + tetrahydrodipicolinate ⇌ NADH + H+ + Dihydrodipicolinate | cytosol | 1.3.1.26 | - | -
2,3,4,5-Tetrahydrodipicolinate:NADP+ oxidoreductase | NADP + tetrahydrodipicolinate ⇌ NADPH + H+ + Dihydrodipicolinate | cytosol | 1.3.1.26 | - | -
Acetyl-CoA:L-2,3,4,5-tetrahydrodipicolinate N2-acetyltransferase | H2O + Acetyl-CoA + tetrahydrodipicolinate ⇌ CoA + L-2-Acetamido-6-oxopimelate | cytosol | 2.3.1.89 | - | -

Subsystem: Lysine biosynthesis